A KEGG organism pathway
Organism: Candidatus Haliotispira prima (Prokaryotes > Bacteria > Spirochaetota > Haliotispira)
Genes are placed on KEGG's reference pathway by orthology. The organism may not use every step.
Only part of this genome's gene assignments is listed here.

Reaction sequence 1 (genes listed for only part of it)
Step 1: alpha-D-Glucose => alpha-D-Glucose 6-phosphate. ATP + alpha-D-Glucose <=> ADP + alpha-D-Glucose 6-phosphate (R01786, EC 2.7.1.1). Catalysed by hexokinase: P0082_04775.
Step 2: alpha-D-Glucose 6-phosphate <=> D-Fructose 6-phosphate (R13199, EC 5.3.1.9). Catalysed by glucose-6-phosphate isomerase: pgi (P0082_02025).
Step 3: D-Fructose 6-phosphate => D-Fructose 1,6-bisphosphate. Reaction R00756 or R05805.
Step 4: D-Fructose 1,6-bisphosphate <=> Glycerone phosphate + D-Glyceraldehyde 3-phosphate (R01068, EC 4.1.2.13). Catalysed by fructose-bisphosphate aldolase, class II: fbaA (P0082_05990).
Step 5: Glycerone phosphate <=> D-Glyceraldehyde 3-phosphate. D-Glyceraldehyde 3-phosphate <=> Glycerone phosphate (R01015, EC 5.3.1.1). Catalysed by triosephosphate isomerase (TIM): tpiA (P0082_08010).
Step 6: D-Glyceraldehyde 3-phosphate <=> 3-Phospho-D-glyceroyl phosphate. D-Glyceraldehyde 3-phosphate + Orthophosphate + NAD+ <=> 3-Phospho-D-glyceroyl phosphate + NADH + H+ (R01061, EC 1.2.1.12). Catalysed by glyceraldehyde 3-phosphate dehydrogenase (phosphorylating): gap (P0082_00210).
Step 7: 3-Phospho-D-glyceroyl phosphate <=> 3-Phospho-D-glycerate. Reaction R01512.
Step 8: 3-Phospho-D-glycerate <=> 2-Phospho-D-glycerate. 2-Phospho-D-glycerate <=> 3-Phospho-D-glycerate (R01518, EC 5.4.2.12). Catalysed by 2,3-bisphosphoglycerate-independent phosphoglycerate mutase: gpmI (P0082_06615).
Step 9: 2-Phospho-D-glycerate <=> Phosphoenolpyruvate. 2-Phospho-D-glycerate <=> Phosphoenolpyruvate + H2O (R00658, EC 4.2.1.11). Catalysed by enolase 1/2/3: eno (P0082_07280).
Step 10: Phosphoenolpyruvate => Pyruvate. ATP + Pyruvate <=> ADP + Phosphoenolpyruvate (R00200, EC 2.7.1.40). Catalysed by pyruvate kinase: pyk (P0082_03415), pyk (P0082_05735).

Reaction sequence 2 (genes listed for only part of it)
Step 1: Pyruvate + Thiamin diphosphate => 2-(alpha-Hydroxyethyl)thiamine diphosphate. Pyruvate + Thiamin diphosphate <=> 2-(alpha-Hydroxyethyl)thiamine diphosphate + CO2 (R00014, EC 1.2.4.1). Catalysed by pyruvate dehydrogenase E1 component: aceE (P0082_03755).
Step 2: 2-(alpha-Hydroxyethyl)thiamine diphosphate + Enzyme N6-(lipoyl)lysine <=> [Dihydrolipoyllysine-residue acetyltransferase] S-acetyldihydrolipoyllysine + Thiamin diphosphate (R03270, EC 1.2.4.1). Catalysed by pyruvate dehydrogenase E1 component: aceE.
Step 3: [Dihydrolipoyllysine-residue acetyltransferase] S-acetyldihydrolipoyllysine => Acetyl-CoA + Enzyme N6-(dihydrolipoyl)lysine. Reaction R02569.
- Alternative to steps 1-3: Pyruvate => Acetyl-CoA. Pyruvate + CoA + NAD+ <=> Acetyl-CoA + CO2 + NADH + H+ (R00209, EC 1.2.1.104). Catalysed by pyruvate dehydrogenase E1 component: aceE; dihydrolipoyl dehydrogenase: lpdA (P0082_03765). Alternatively: 2 Reduced ferredoxin + Acetyl-CoA + CO2 + 2 H+ <=> 2 Oxidized ferredoxin + Pyruvate + CoA (R01196, EC 1.2.7.1, 1.2.7.11). Catalysed by 2-oxoglutarate/2-oxoacid ferredoxin oxidoreductase subunit alpha: vorB (P0082_08660); pyruvate-ferredoxin/flavodoxin oxidoreductase: nifJ (P0082_02685). Alternatively: Pyruvate + CoA + Oxidized flavodoxin <=> Acetyl-CoA + CO2 + Reduced flavodoxin (R10866, EC 1.2.8.1). Catalysed by pyruvate-ferredoxin/flavodoxin oxidoreductase: nifJ.
Step 4: Enzyme N6-(dihydrolipoyl)lysine => Enzyme N6-(lipoyl)lysine. Enzyme N6-(dihydrolipoyl)lysine + NAD+ <=> Enzyme N6-(lipoyl)lysine + NADH + H+ (R07618, EC 1.8.1.4). Catalysed by dihydrolipoyl dehydrogenase: lpdA.

Reaction sequence 3 (genes listed for only part of it)
Step 1: CO2 + D-Ribulose 1,5-bisphosphate => 3-Phospho-D-glycerate. Reaction R00024.
Step 2: 3-Phospho-D-glycerate <=> 3-Phospho-D-glyceroyl phosphate. Reaction R01512.
Step 3: 3-Phospho-D-glyceroyl phosphate <=> D-Glyceraldehyde 3-phosphate. Reaction R01061 (gap), as in step 6 of reaction sequence 1.
Step 4: D-Glyceraldehyde 3-phosphate <=> Glycerone phosphate. Reaction R01015 (tpiA), as in step 5 of reaction sequence 1.
Step 5: D-Glyceraldehyde 3-phosphate + Glycerone phosphate <=> D-Fructose 1,6-bisphosphate. Reaction R01068 (fbaA), as in step 4 of reaction sequence 1.
Step 6: D-Fructose 1,6-bisphosphate => D-Fructose 6-phosphate. D-Fructose 1,6-bisphosphate + H2O <=> D-Fructose 6-phosphate + Orthophosphate (R00762, EC 3.1.3.11). Catalysed by fructose-1,6-bisphosphatase I / sedoheptulose-1,7-bisphosphatase: P0082_03155.
Step 7: D-Fructose 6-phosphate + D-Glyceraldehyde 3-phosphate <=> D-Erythrose 4-phosphate + D-Xylulose 5-phosphate. Reaction R01067.
Step 8: D-Erythrose 4-phosphate + Glycerone phosphate => Sedoheptulose 1,7-bisphosphate. Sedoheptulose 1,7-bisphosphate <=> Glycerone phosphate + D-Erythrose 4-phosphate (R01829, EC 4.1.2.13). Catalysed by fructose-bisphosphate aldolase, class II: fbaA.
Step 9: From the product of step 7: D-Erythrose 4-phosphate + D-Fructose 6-phosphate <=> Sedoheptulose 7-phosphate + D-Glyceraldehyde 3-phosphate. Sedoheptulose 7-phosphate + D-Glyceraldehyde 3-phosphate <=> D-Erythrose 4-phosphate + D-Fructose 6-phosphate (R08575, EC 2.2.1.2). Catalysed by transaldolase: tal (P0082_09570).
Step 10: From the product of step 8: Sedoheptulose 1,7-bisphosphate => Sedoheptulose 7-phosphate. Sedoheptulose 1,7-bisphosphate + H2O <=> Sedoheptulose 7-phosphate + Orthophosphate (R01845, EC 3.1.3.11, 3.1.3.37). Catalysed by fructose-1,6-bisphosphatase I / sedoheptulose-1,7-bisphosphatase: P0082_03155.
Step 11: Sedoheptulose 7-phosphate + D-Glyceraldehyde 3-phosphate <=> D-Ribose 5-phosphate + D-Xylulose 5-phosphate. Reaction R01641.
Step 12: D-Ribose 5-phosphate <=> D-Ribulose 5-phosphate. Reaction R01056.
Step 13: From the product of step 11: D-Xylulose 5-phosphate <=> D-Ribulose 5-phosphate. D-Ribulose 5-phosphate <=> D-Xylulose 5-phosphate (R01529, EC 5.1.3.1). Catalysed by ribulose-phosphate 3-epimerase: rpe (P0082_06890).
Step 14: D-Ribulose 5-phosphate => D-Ribulose 1,5-bisphosphate. Reaction R01523.

Reaction sequence 4 (genes listed for only part of it)
Step 1: beta-D-Glucose 6-phosphate => D-Glucono-1,5-lactone 6-phosphate. Reaction R02736 or R10907.
Step 2: D-Glucono-1,5-lactone 6-phosphate => 6-Phospho-D-gluconate. Reaction R02035.
Step 3: 6-Phospho-D-gluconate => D-Ribulose 5-phosphate. 6-Phospho-D-gluconate + NADP+ <=> D-Ribulose 5-phosphate + CO2 + NADPH + H+ (R01528, EC 1.1.1.44). Catalysed by 6-phosphogluconate dehydrogenase: gnd (P0082_03840). Alternatively: 6-Phospho-D-gluconate + NAD+ <=> D-Ribulose 5-phosphate + CO2 + NADH + H+ (R10221, EC 1.1.1.343). Catalysed by 6-phosphogluconate dehydrogenase: gnd.
Step 4: D-Ribulose 5-phosphate <=> D-Xylulose 5-phosphate. Reaction R01529 (rpe), as in step 13 of reaction sequence 3.
Step 5: From the product of step 3: D-Ribulose 5-phosphate <=> D-Ribose 5-phosphate. Reaction R01056.
Step 6: D-Ribose 5-phosphate + D-Xylulose 5-phosphate <=> Sedoheptulose 7-phosphate + D-Glyceraldehyde 3-phosphate. Reaction R01641.
Step 7: Sedoheptulose 7-phosphate + D-Glyceraldehyde 3-phosphate <=> D-Erythrose 4-phosphate + D-Fructose 6-phosphate. Reaction R08575 (tal), as in step 9 of reaction sequence 3.
Step 8: D-Erythrose 4-phosphate + D-Xylulose 5-phosphate <=> D-Fructose 6-phosphate + D-Glyceraldehyde 3-phosphate. Reaction R01067.
Step 9: D-Fructose 6-phosphate <=> alpha-D-Glucose 6-phosphate. Reaction R13199 (pgi), as in step 2 of reaction sequence 1.
Step 10: alpha-D-Glucose 6-phosphate <=> beta-D-Glucose 6-phosphate (R02739, EC 5.3.1.9). Catalysed by glucose-6-phosphate isomerase: pgi.

Reaction sequence 5 (genes listed for only part of it)
Step 1: 3-Phospho-D-glycerate => 3-Phosphonooxypyruvate. Reaction R01513.
Step 2: 3-Phosphonooxypyruvate => O-Phospho-L-serine. O-Phospho-L-serine + 2-Oxoglutarate <=> 3-Phosphonooxypyruvate + L-Glutamate (R04173, EC 2.6.1.52). Catalysed by phosphoserine aminotransferase: serC (P0082_10970).
Step 3: O-Phospho-L-serine => L-Serine. O-Phospho-L-serine + H2O <=> L-Serine + Orthophosphate (R00582, EC 3.1.3.3). Catalysed by phosphoserine / homoserine phosphotransferase: thrH (P0082_05400).

Further reactions
- Acetyl-CoA => Malonyl-CoA. ATP + Acetyl-CoA + HCO3- <=> ADP + Orthophosphate + Malonyl-CoA (R00742, EC 6.4.1.2). Catalysed by acetyl-CoA carboxylase carboxyl transferase subunit alpha: P0082_02015; acetyl-CoA carboxylase carboxyl transferase subunit beta: accD (P0082_00245); acetyl-CoA carboxylase biotin carboxyl carrier protein: accB (P0082_00235).
- Succinate <=> Fumarate. Quinone + Succinate <=> Hydroquinone + Fumarate (R02164, EC 1.3.5.1). Catalysed by succinate dehydrogenase flavoprotein subunit: sdhA (P0082_07530); succinate dehydrogenase iron-sulfur subunit: sdhB (P0082_07525).
- Succinyl-CoA <=> 2-Oxoglutarate. 2 Reduced ferredoxin + Succinyl-CoA + CO2 + 2 H+ <=> 2 Oxidized ferredoxin + 2-Oxoglutarate + CoA (R01197, EC 1.2.7.11, 1.2.7.3). Catalysed by 2-oxoglutarate/2-oxoacid ferredoxin oxidoreductase subunit alpha: vorB.
- Glycine => L-Serine. 5,10-Methylenetetrahydrofolate + Glycine + H2O <=> Tetrahydrofolate + L-Serine (R00945, EC 2.1.2.1). Catalysed by glycine hydroxymethyltransferase: P0082_01155.
- Glycine => Ammonia. Glycine + Tetrahydrofolate + NAD+ <=> 5,10-Methylenetetrahydrofolate + Ammonia + CO2 + NADH + H+ (R01221, EC 1.4.1.27). Catalysed by dihydrolipoyl dehydrogenase: lpdA.
- Acetyl phosphate <=> Acetyl-CoA. Acetyl-CoA + Orthophosphate <=> CoA + Acetyl phosphate (R00230, EC 2.3.1.8). Catalysed by phosphate acetyltransferase: pta (P0082_02090).
- Acetate => Acetyl-CoA. ATP + Acetate + CoA <=> AMP + Diphosphate + Acetyl-CoA (R00235, EC 6.2.1.1). Catalysed by acetyl-CoA synthetase: acs (P0082_04940).
- 2-Dehydro-3-deoxy-6-phospho-D-gluconate <=> D-Glyceraldehyde 3-phosphate + Pyruvate (R05605, EC 4.1.2.14). Catalysed by 2-dehydro-3-deoxyphosphogluconate aldolase / (4S)-4-hydroxy-2-oxoglutarate aldolase: eda (P0082_11800).
- Dihydrolipoylprotein => Lipoylprotein. Dihydrolipoylprotein + NAD+ <=> Lipoylprotein + NADH + H+ (R03815, EC 1.8.1.4). Catalysed by dihydrolipoyl dehydrogenase: lpdA.
- Oxaloacetate + Acetyl-CoA <=> Citrate. Citrate + CoA <=> Acetyl-CoA + H2O + Oxaloacetate (R00351, EC 2.3.3.3). Catalysed by citrate (Re)-synthase: P0082_11065.
- O-Acetyl-L-serine + Hydrogen sulfide => L-Cysteine. O-Acetyl-L-serine + Hydrogen sulfide <=> L-Cysteine + Acetate (R00897, EC 2.5.1.47). Catalysed by cysteine synthase: cysK (P0082_06150).
- D-Ribose 5-phosphate <=> 5-Phospho-alpha-D-ribose 1-diphosphate. ATP + D-Ribose 5-phosphate <=> AMP + 5-Phospho-alpha-D-ribose 1-diphosphate (R01049, EC 2.7.6.1). Catalysed by ribose-phosphate pyrophosphokinase: prs (P0082_08350).
- 2-Oxoglutarate => Succinyl-CoA. 2-Oxoglutarate + CoA + NAD+ <=> Succinyl-CoA + CO2 + NADH + H+ (R08549, EC 1.2.1.105). Catalysed by dihydrolipoyl dehydrogenase: lpdA.
- alpha-D-Glucose 6-phosphate <=> beta-D-Fructose 6-phosphate (R02740, EC 5.3.1.9). Catalysed by glucose-6-phosphate isomerase: pgi.

Name of this pathway: Carbon metabolism - Candidatus Haliotispira prima
KEGG pathway hpri01200
Class: Pathway map

Modules complete in this genome
- Cysteine biosynthesis, serine => cysteine (M00021)
- Citrate cycle, first carbon oxidation, oxaloacetate => 2-oxoglutarate (M00010)
- Glycolysis, core module involving three-carbon compounds (M00002)
- PRPP biosynthesis, ribose-5P => PRPP (M00005)
- Glycolysis (Embden-Meyerhof pathway), glucose => pyruvate (M00001)
- Pentose phosphate pathway, non-oxidative phase, fructose-6P => ribose-5P (M00007)
- Phosphate acetyltransferase-acetate kinase pathway, acetyl-CoA => acetate (M00579)
- Pyruvate oxidation, pyruvate => acetyl-CoA (M00307)
